# Vitamin B6 metabolism - Bacillus subtilis subsp. subtilis AG1839
KEGG pathway bsut00750
Organism: Bacillus subtilis subsp. subtilis AG1839 (Prokaryotes > Bacteria > Bacilli > Bacillus)
Projected from a reference pathway through KEGG orthologs, so not all of it need apply to this organism.
Class: Metabolism > Metabolism of cofactors and vitamins

[Reactions]
  2-Oxo-3-hydroxy-4-phosphobutanoate <=> O-Phospho-4-hydroxy-L-threonine. O-Phospho-4-hydroxy-L-threonine + 2-Oxoglutarate <=> 2-Oxo-3-hydroxy-4-phosphobutanoate + L-Glutamate (R05085, EC 2.6.1.52). Catalysed by phosphoserine aminotransferase: serC (BSUB_01099).
  D-Ribose 5-phosphate + D-Glyceraldehyde 3-phosphate + L-Glutamine => Pyridoxal phosphate. D-Ribose 5-phosphate + D-Glyceraldehyde 3-phosphate + L-Glutamine <=> Pyridoxal phosphate + L-Glutamate + 3 H2O + Orthophosphate (R10089, EC 4.3.3.6). Catalysed by pyridoxal 5'-phosphate synthase pdxS subunit: pdxS (BSUB_00016); pyridoxal 5'-phosphate synthase pdxT subunit: pdxT (BSUB_00017).
  O-Phospho-4-hydroxy-L-threonine => 4-Hydroxy-L-threonine. O-Phospho-4-hydroxy-L-threonine + H2O <=> 4-Hydroxy-L-threonine + Orthophosphate (R05086, EC 4.2.3.1). Catalysed by threonine synthase: thrC (BSUB_03443).
  Pyridoxal => Pyridoxal phosphate. ATP + Pyridoxal <=> ADP + Pyridoxal phosphate (R00174, EC 2.7.1.35). Catalysed by pyridoxine kinase: pdxK (BSUB_04038).
  Pyridoxine => Pyridoxine phosphate. ATP + Pyridoxine <=> ADP + Pyridoxine phosphate (R01909, EC 2.7.1.35). Catalysed by pyridoxine kinase: pdxK.
  Pyridoxamine => Pyridoxamine phosphate. ATP + Pyridoxamine <=> ADP + Pyridoxamine phosphate (R02493, EC 2.7.1.35). Catalysed by pyridoxine kinase: pdxK.

[Modules complete in this genome]
  Pyridoxal phosphate biosynthesis, R5P + glyceraldehyde-3P + glutamine => pyridoxal-P (M00916)
